One subsystem of 28091.9 (emmamglass/ProbioticsAndWomensHealth), a genome-scale metabolic model of Neisseria weaveri: 22 reactions and 28 genes.
The model file names no subsystems; reactions are grouped by the subsystem or pathway that their identifiers have in BiGG, VMH, KEGG or MetaCyc, so a group may be only a fragment of its pathway.
Identifiers like nwe:SAMEA3174300_1789 are KEGG genes, often of other species, which seem to stand in for this genome's matching genes.

1. (S)-4-Amino-5-oxopentanoate 4,5-aminomutase, EC 5.4.3.8
   L-Glutamate1-semialdehyde <=> 5-Aminolevulinate  (cytosol)
   Genes: nwe:SAMEA3174300_1789 or nfa:NFA_14400

2. 5-Aminolevulinate hydro-lyase(adding 5-aminolevulinate and, EC 4.2.1.24
   2 5-Aminolevulinate => 2 H2O + H+ + Porphobilinogen  (cytosol)
   Genes: nwe:SAMEA3174300_0318

3. (4-[2-carboxyethyl]-3-[carboxymethyl]pyrrol-2-yl)methyltransferase (hydrolysing), EC 2.5.1.61, 4.3.1.8
   4 Porphobilinogen + H2O => 4 NH3 + Hydroxymethylbilane  (cytosol)
   Genes: nwe:SAMEA3174300_1066

4. Hydroxymethylbilane hydro-lyase(cyclizing), EC 4.2.1.75
   Hydroxymethylbilane <=> UroporphyrinogenIII + H2O  (cytosol)
   Genes: nmv:NITMOv2_1602 or nwe:SAMEA3174300_1067

5. Uroporphyrinogen Methyltransferase, EC 2.1.1.107
   2 S-Adenosyl-L-methionine + UroporphyrinogenIII <=> Precorrin 2 + 2 S-Adenosyl-homocysteine + H+  (cytosol)
   Genes: nmv:NITMOv2_1602 or nwe:SAMEA3174300_1068

6. S-Adenosyl-L-Methionine:Cobalt-Precorrin-5B (C1)-Methyltransferase, EC 2.1.1.195
   Cobalt-precorrin 5B + S-Adenosyl-L-methionine <=> Cobalt-precorrin 6 + S-Adenosyl-homocysteine + H+  (cytosol)
   Genes: pth:PTH_0951 or fpr:FP2_02770 or fpa:FPR_29210

7. S-Adenosyl-L-Methionine:1-Precorrin-6Y C5,15-Methyltransferase (C-12-Decarboxylating), EC 2.1.1.132
   Precorrin 6B + 2 S-Adenosyl-L-methionine <=> Precorrin 8 + CO2 + 2 S-Adenosyl-homocysteine + 2 H+  (cytosol)
   Genes: mbry:B1812_19510

8. Uroporphyrinogen Iii Decarboxylase, EC 4.1.1.37
   4 H+ + UroporphyrinogenIII => 4 CO2 + CoproporphyrinogenIII  (cytosol)
   Genes: nwe:SAMEA3174300_0560

9. Coproporphyrinogen Iii Oxidase, EC 1.3.3.3
   CoproporphyrinogenIII + O2 + 2 H+ => ProtoporphyrinogenIX + 2 H2O + 2 CO2  (cytosol)
   Genes: nwe:SAMEA3174300_0992

10. Coproporphyrinogen-Iii:S-Adenosyl-L-Methionine Oxidoreductase(Decarboxylating), EC 1.3.98.3, 1.3.99.22
   2 S-Adenosyl-L-methionine + CoproporphyrinogenIII <=> 2 CO2 + 2 L-Methionine + ProtoporphyrinogenIX + 2 5'-Deoxyadenosine  (cytosol)
   Genes: dsf:UWK_01114 or nwe:SAMEA3174300_0203

11. Ferroxidase, Iron Ii:Oxygen Oxidoreductase, EC 1.16.3.1
   4 Fe2+ + O2 + 4 H+ <=> 4 fe3 + 2 H2O  (cytosol)
   Genes: shum:STHU_50010 or nwe:SAMEA3174300_0973 or nwe:SAMEA3174300_0974

12. CobT, EC 2.4.2.21
   Dimethylbenzimidazole + Nicotinate ribonucleotide <=> alpha-Ribazole 5'-phosphate + H+ + Niacin  (cytosol)
   Genes: bpsa:BBU_1201 or bpl:BURPS1106A_1037

13. alpha-ribazole 5-phosphate phosphatase, EC 3.1.3.73
   H2O + alpha-Ribazole 5'-phosphate => alpha-Ribazole + Phosphate  (cytosol)
   Genes: kre:GWK63_00375

14. Atp-Dependent Ferredoxin:Protochlorophyllide-A 7,8-Oxidoreductase, EC 1.18.-.-, 1.3.7.7
   Protochlorophyllide + H2O + ATP + H+ <=> Chlorophyllide + ADP + Phosphate  (cytosol)
   Genes: cte:CT2150

15. Anaerobic Cobalt Chelatase, EC 4.99.1.3
   Co2+ + Sirohydrochlorin <=> Cobalt-precorrin 2 + 2 H+  (cytosol)
   Genes: kal:KALB_1452

16. Hydrogenobyrinic-Acid-A,C-Diamide:Cobalt Cobalt-Ligase (Adp-Forming), EC 6.6.1.2
   Hydrogenobyrinate diamide + H2O + ATP + Co2+ <=> Cob(II)yrinate diamide + ADP + Phosphate + 5 H+  (cytosol)
   Genes: xba:C7S18_23995

17. RXN-10642, EC 4.1.1.37
   UroporphyrinogenI + 4 H+ => CoproporphyrinogenI + 4 CO2  (cytosol)
   Genes: nwe:SAMEA3174300_0560

18. Magnesium-protoporphyrin IX chelatase, EC 6.6.1.1
   Mg + Protoporphyrin + H2O + ATP <=> Mg-protoporphyrin IX + ADP + Phosphate + 3 H+  (cytosol)
   Genes: pot:E2E27_07535 or mka:MK0192

19. FCLT, EC 4.99.1.1
   Protoporphyrin + Fe2+ <=> Heme + 2 H+  (cytosol)
   Genes: nwe:SAMEA3174300_0213

20. ATP:cobinamide Cobeta-adenosyltransferase, EC 2.5.1.17
   Cobinamide + ATP <=> Adenosyl cobinamide + Triphosphate  (cytosol)
   Genes: tto:Thethe_02117

21. ATP:cob(I)yrinic acid-a,c-diamide Cobeta-adenosyltransferase, EC 2.5.1.17
   Cob(I)yrinate diamide + ATP <=> Adenosyl cobyrinate diamide + Triphosphate  (cytosol)
   Genes: tto:Thethe_02117

22. Atp:Cob(I)Alamin Co-Beta-Adenosyltransferase, EC 2.5.1.17
   Cbl + ATP <=> Calomide + Triphosphate  (cytosol)
   Genes: tto:Thethe_02117

Subsystem: Porphyrin and chlorophyll metabolism